Metabolic pathways - Yersinia pestis D106004 (part 8 of 8)
KEGG pathway ypd01100
Organism: Yersinia pestis D106004 (Prokaryotes > Bacteria > Enterobacteria > Yersinia)
Projected from a reference pathway through KEGG orthologs, so not all of it need apply to this organism.

Further reactions:
* L-Asparagine <=> L-Aspartate. L-Asparagine + H2O <=> L-Aspartate + Ammonia (R00485, EC 3.5.1.1). Catalysed by L-asparaginase: ansB (YPD4_1230), ansA (YPD4_1900).
* L-Asparagine <=> L-Aspartate. ATP + L-Aspartate + L-Glutamine + H2O <=> AMP + Diphosphate + L-Asparagine + L-Glutamate (R00578, EC 6.3.5.4). Catalysed by asparagine synthase (glutamine-hydrolysing): asnB (YPD4_2398).
* ITP <=> IDP. ITP + H2O <=> IDP + Orthophosphate (R00719, EC 3.6.1.73). Catalysed by inosine/xanthosine triphosphatase: YPD4_0393.
* ITP <=> IMP. ITP + H2O <=> IMP + Diphosphate (R00720, EC 3.6.1.66). Catalysed by XTP/dITP diphosphohydrolase: YPD4_0739; nucleoside triphosphate diphosphatase: YPD4_2962.
* ITP <=> IDP. ATP + IDP <=> ADP + ITP (R00722, EC 2.7.4.6). Catalysed by nucleoside-diphosphate kinase: ndk.
* Ethanol <=> Acetaldehyde. Ethanol + NAD+ <=> Acetaldehyde + NADH + H+ (R00754, EC 1.1.1.1). Catalysed by S-(hydroxymethyl)glutathione dehydrogenase / alcohol dehydrogenase: adhC; acetaldehyde dehydrogenase / alcohol dehydrogenase: YPD4_1917.
* Mannitol <=> D-Fructose. Mannitol + NAD+ <=> D-Fructose + NADH + H+ (R00868, EC 1.1.1.11). Catalysed by D-arabinitol 4-dehydrogenase: dalD (YPD4_2035).
* D-Sorbitol <=> D-Fructose. D-Sorbitol + NAD+ <=> D-Fructose + NADH + H+ (R00875, EC 1.1.1.-). Catalysed by galactitol 2-dehydrogenase / sorbitol dehydrogenase: YPD4_1137.
* D-Ribose <=> D-Ribose 5-phosphate. ATP + D-Ribose <=> ADP + D-Ribose 5-phosphate (R01051, EC 2.7.1.15). Catalysed by ribokinase: rbsK (YPD4_0008), YPD4_3099.
* ADP-ribose <=> D-Ribose 5-phosphate. ADP-ribose + H2O <=> AMP + D-Ribose 5-phosphate (R01054, EC 3.6.1.13, 3.6.1.-). Catalysed by ADP-ribose diphosphatase: YPD4_0575; ADP compounds hydrolase: YPD4_0124.
* Butanal <=> Butanoyl-CoA. Butanal + CoA + NAD+ <=> Butanoyl-CoA + NADH + H+ (R01172, EC 1.2.1.10). Catalysed by acetaldehyde dehydrogenase / alcohol dehydrogenase: YPD4_1917.
* 5-Methylcytosine <=> Thymine. 5-Methylcytosine + H2O <=> Thymine + Ammonia (R01411, EC 3.5.4.1). Catalysed by cytosine/creatinine deaminase: codA.
* D-Xylose <=> D-Xylulose (R01432, EC 5.3.1.5). Catalysed by xylose isomerase: xylA.
* Cob(I)alamin <=> Cobamide coenzyme. ATP + Cob(I)alamin <=> Triphosphate + Cobamide coenzyme (R01492, EC 2.5.1.17). Catalysed by cob(I)alamin adenosyltransferase: btuR.
* Deoxycytidine <=> dCMP. dCMP + H2O <=> Deoxycytidine + Orthophosphate (R01664, EC 3.1.3.5, 3.1.3.89, 3.1.3.-). Catalysed by 5'-nucleotidase: nagD; 5'/3'-nucleotidase: YPD4_2943; 5'-deoxynucleotidase: YPD4_2453; pyrimidine 5'-nucleotidase: YPD4_2009; 5'-nucleotidase / UDP-sugar diphosphatase: YPD4_2712.
* Pyridoxal <=> Pyridoxamine. Pyridoxamine + H2O + Oxygen <=> Pyridoxal + Ammonia + Hydrogen peroxide (R01710, EC 1.4.3.5). Catalysed by pyridoxamine 5'-phosphate oxidase: pdxH.
* Pyridoxal <=> Pyridoxine. Pyridoxine + Oxygen <=> Pyridoxal + Hydrogen peroxide (R01711, EC 1.4.3.5). Catalysed by pyridoxamine 5'-phosphate oxidase: pdxH.
* (R)-S-Lactoylglutathione <=> (R)-Lactate. (R)-S-Lactoylglutathione + H2O <=> Glutathione + (R)-Lactate (R01736, EC 3.1.2.6). Catalysed by hydroxyacylglutathione hydrolase: gloB (YPD4_0944), YPD4_1251.
* 2-Keto-D-gluconic acid <=> D-Gluconic acid. D-Gluconic acid + NADP+ <=> 2-Keto-D-gluconic acid + NADPH + H+ (R01739, EC 1.1.1.215). Catalysed by glyoxylate/hydroxypyruvate/2-ketogluconate reductase: YPD4_3590.
* O-Acetyl-L-homoserine <=> L-Homoserine. Acetyl-CoA + L-Homoserine <=> CoA + O-Acetyl-L-homoserine (R01776, EC 2.3.1.31). Catalysed by homoserine O-succinyltransferase/O-acetyltransferase: metA.
* O-Acetyl-L-homoserine <=> L-Homocysteine. O-Acetyl-L-homoserine + Thiosulfate + Thioredoxin + H+ <=> L-Homocysteine + Sulfite + Thioredoxin disulfide + Acetate (R02026). Catalysed by cystathionine gamma-synthase: YPD4_0099.
* Mannitol <=> D-Mannitol 1-phosphate. D-Mannitol 1-phosphate + H2O <=> Mannitol + Orthophosphate (R02167, EC 3.1.3.22). Catalysed by mannitol-1-/sugar-/sorbitol-6-phosphatase: YPD4_2451; mannitol-1-/sugar-/sorbitol-6-/2-deoxyglucose-6-phosphatase: YPD4_1412.
* D-Mannitol 1-phosphate <=> D-Fructose 6-phosphate. D-Mannitol 1-phosphate + NAD+ <=> D-Fructose 6-phosphate + NADH + H+ (R00758, EC 1.1.1.17). Catalysed by mannitol-1-phosphate 5-dehydrogenase: mtlD (YPD4_3580).
* Arachidonate <=> Phosphatidylcholine. Phosphatidylcholine + H2O <=> 1-Acyl-sn-glycero-3-phosphocholine + Arachidonate (R01317, EC 3.1.1.4). Catalysed by phospholipase A1/A2: pldA.
* Nicotinamide-beta-riboside <=> Nicotinamide. Nicotinamide-beta-riboside + Orthophosphate <=> Nicotinamide + alpha-D-Ribose 1-phosphate (R02294, EC 2.4.2.1). Catalysed by purine-nucleoside phosphorylase: xapA; purine-nucleoside phosphorylase: deoD.
* Nicotinamide-beta-riboside <=> Nicotinamide D-ribonucleotide. Nicotinamide D-ribonucleotide + H2O <=> Nicotinamide-beta-riboside + Orthophosphate (R02323, EC 3.1.3.5). Catalysed by 5'-nucleotidase: nagD; 5'/3'-nucleotidase: YPD4_2943; 5'-nucleotidase / UDP-sugar diphosphatase: YPD4_2712.
* Nicotinamide D-ribonucleotide <=> NAD+. NAD+ + H2O <=> AMP + Nicotinamide D-ribonucleotide (R00103, EC 3.6.1.22, 3.6.1.9). Catalysed by NAD+ diphosphatase: nudC; nucleoside triphosphate diphosphatase: YPD4_2962.
* Nicotinamide D-ribonucleotide <=> NAD+. ATP + Nicotinamide D-ribonucleotide <=> Diphosphate + NAD+ (R00137, EC 2.7.7.1, 2.7.7.18). Catalysed by nicotinate-nucleotide adenylyltransferase: nadD; HTH-type transcriptional regulator, transcriptional repressor of NAD biosynthesis genes: nadR.
* Nicotinamide D-ribonucleotide <=> Nicotinate D-ribonucleotide. Nicotinamide D-ribonucleotide + H2O <=> Nicotinate D-ribonucleotide + Ammonia (R02322, EC 3.5.1.42). Catalysed by nicotinamide-nucleotide amidase: YPD4_2898.
* Nicotinamide-beta-riboside <=> Nicotinamide D-ribonucleotide. ATP + Nicotinamide-beta-riboside <=> ADP + Nicotinamide D-ribonucleotide (R02324, EC 2.7.1.22). Catalysed by HTH-type transcriptional regulator, transcriptional repressor of NAD biosynthesis genes: nadR.
* L-Rhamnose <=> L-Rhamnulose (R02437, EC 5.3.1.14). Catalysed by L-rhamnose isomerase: YPD4_0289.
* L-Rhamnulose <=> L-Rhamnulose 1-phosphate. ATP + L-Rhamnulose <=> ADP + L-Rhamnulose 1-phosphate (R03014, EC 2.7.1.5). Catalysed by rhamnulokinase: rhaB.
* L-Rhamnulose 1-phosphate <=> Glycerone phosphate. L-Rhamnulose 1-phosphate <=> Glycerone phosphate + (S)-Lactaldehyde (R02263, EC 4.1.2.19). Catalysed by rhamnulose-1-phosphate aldolase: rhaD.
* 2,4-Diketo-3-deoxy-L-fuconate <=> (S)-Lactate. 2,4-Diketo-3-deoxy-L-fuconate + H2O <=> (S)-Lactate + Pyruvate (R10691, EC 3.7.1.26). Catalysed by 2,4-didehydro-3-deoxy-L-rhamnonate hydrolase: YPD4_1395.
* Deoxycytidine <=> Deoxyuridine. Deoxycytidine + H2O <=> Deoxyuridine + Ammonia (R02485, EC 3.5.4.5). Catalysed by cytidine deaminase: cdd.
* Deoxyuridine <=> dUMP. ATP + Deoxyuridine <=> ADP + dUMP (R02099, EC 2.7.1.21). Catalysed by thymidine kinase: YPD4_1914.
* Deoxyuridine <=> dUMP. dUMP + H2O <=> Deoxyuridine + Orthophosphate (R02102, EC 3.1.3.5, 3.1.3.89, 3.1.3.-). Catalysed by 5'-nucleotidase: nagD; 5'/3'-nucleotidase: YPD4_2943; 5'-deoxynucleotidase: YPD4_2453; pyrimidine 5'-nucleotidase: YPD4_2009; 5'-nucleotidase / UDP-sugar diphosphatase: YPD4_2712.
* Deoxyuridine <=> Uracil. Deoxyuridine + Orthophosphate <=> Uracil + 2-Deoxy-D-ribose 1-phosphate (R02484, EC 2.4.2.3, 2.4.2.4, 2.4.2.1). Catalysed by uridine phosphorylase: udp; thymidine phosphorylase: YPD4_0376, YPD4_0377; purine-nucleoside phosphorylase: xapA; purine-nucleoside phosphorylase: deoD.
* (R)-S-Lactoylglutathione <=> Methylglyoxal. (R)-S-Lactoylglutathione <=> Glutathione + Methylglyoxal (R02530, EC 4.4.1.5). Catalysed by lactoylglutathione lyase: gloA (YPD4_1469).
* beta-D-Fructose 6-phosphate <=> alpha-D-Glucose 6-phosphate. alpha-D-Glucose 6-phosphate <=> beta-D-Fructose 6-phosphate (R02740, EC 5.3.1.9). Catalysed by glucose-6-phosphate isomerase: pgi.
* 2-Deoxy-D-ribose 1-phosphate <=> 2-Deoxy-D-ribose 5-phosphate (R02749, EC 5.4.2.7). Catalysed by phosphopentomutase: deoB.
* 2-Deoxy-D-ribose 5-phosphate <=> D-Glyceraldehyde 3-phosphate. 2-Deoxy-D-ribose 5-phosphate <=> D-Glyceraldehyde 3-phosphate + Acetaldehyde (R01066, EC 4.1.2.4). Catalysed by deoxyribose-phosphate aldolase: deoC (YPD4_0375), YPD4_1173, YPD4_3100.
* 2-Deoxy-D-ribose 5-phosphate <=> Deoxyribose. 2-Deoxy-D-ribose 5-phosphate + ADP <=> Deoxyribose + ATP (R02750, EC 2.7.1.15). Catalysed by ribokinase: rbsK, YPD4_3099.
* 3-Oxoacyl-[acyl-carrier protein] <=> (3R)-3-Hydroxyacyl-[acyl-carrier protein]. (3R)-3-Hydroxyacyl-[acyl-carrier protein] + NADP+ <=> 3-Oxoacyl-[acyl-carrier protein] + NADPH + H+ (R02767, EC 1.1.1.100). Catalysed by 3-oxoacyl-[acyl-carrier protein] reductase: YPD4_1293, YPD4_2130.
* (3R)-3-Hydroxyacyl-[acyl-carrier protein] <=> trans-2,3-Dehydroacyl-[acyl-carrier protein]. (3R)-3-Hydroxyacyl-[acyl-carrier protein] <=> trans-2,3-Dehydroacyl-[acyl-carrier protein] + H2O (R10208, EC 4.2.1.59). Catalysed by 3-hydroxyacyl-[acyl-carrier protein] dehydratase / trans-2-decenoyl-[acyl-carrier protein] isomerase: fabA; 3-hydroxyacyl-[acyl-carrier-protein] dehydratase: fabZ.
* UDP-N-acetylmuramoyl-L-alanine <=> UDP-N-acetylmuramoyl-L-alanyl-D-glutamate. ATP + UDP-N-acetylmuramoyl-L-alanine + D-Glutamate <=> ADP + Orthophosphate + UDP-N-acetylmuramoyl-L-alanyl-D-glutamate (R02783, EC 6.3.2.9). Catalysed by UDP-N-acetylmuramoylalanine--D-glutamate ligase: murD (YPD4_0483).
* UDP-N-acetylmuramoyl-L-alanyl-gamma-D-glutamyl-L-lysine <=> UDPMurNAc(oyl-L-Ala-D-gamma-Glu-L-Lys-D-Ala-D-Ala). ATP + UDP-N-acetylmuramoyl-L-alanyl-gamma-D-glutamyl-L-lysine + D-Alanyl-D-alanine <=> ADP + Orthophosphate + UDPMurNAc(oyl-L-Ala-D-gamma-Glu-L-Lys-D-Ala-D-Ala) (R04573, EC 6.3.2.10). Catalysed by UDP-N-acetylmuramoyl-tripeptide--D-alanyl-D-alanine ligase: murF.
* UDPMurNAc(oyl-L-Ala-D-gamma-Glu-L-Lys-D-Ala-D-Ala) <=> MurAc(oyl-L-Ala-D-gamma-Glu-L-Lys-D-Ala-D-Ala)-diphospho-undecaprenol. UDPMurNAc(oyl-L-Ala-D-gamma-Glu-L-Lys-D-Ala-D-Ala) + di-trans,poly-cis-Undecaprenyl phosphate <=> UMP + MurAc(oyl-L-Ala-D-gamma-Glu-L-Lys-D-Ala-D-Ala)-diphospho-undecaprenol (R05629, EC 2.7.8.13). Catalysed by phospho-N-acetylmuramoyl-pentapeptide-transferase: mraY.
* MurAc(oyl-L-Ala-D-gamma-Glu-L-Lys-D-Ala-D-Ala)-diphospho-undecaprenol <=> Undecaprenyl-diphospho-N-acetylmuramoyl-(N-acetylglucosamine)-L-alanyl-gamma-D-glutamyl-L-lysyl-D-alanyl-D-alanine. MurAc(oyl-L-Ala-D-gamma-Glu-L-Lys-D-Ala-D-Ala)-diphospho-undecaprenol + UDP-N-acetyl-alpha-D-glucosamine <=> Undecaprenyl-diphospho-N-acetylmuramoyl-(N-acetylglucosamine)-L-alanyl-gamma-D-glutamyl-L-lysyl-D-alanyl-D-alanine + UDP (R05662, EC 2.4.1.227). Catalysed by UDP-N-acetylglucosamine--N-acetylmuramyl-(pentapeptide) pyrophosphoryl-undecaprenol N-acetylglucosamine transferase: murG.
* XTP <=> Xanthosine 5'-phosphate. XTP + H2O <=> Xanthosine 5'-phosphate + Diphosphate (R02720, EC 3.6.1.66). Catalysed by XTP/dITP diphosphohydrolase: YPD4_0739.
* Pantetheine <=> Pantetheine 4'-phosphate. ATP + Pantetheine <=> ADP + Pantetheine 4'-phosphate (R02971, EC 2.7.1.33). Catalysed by type I pantothenate kinase: coaA.
* UDP-N-acetylmuramoyl-L-alanine <=> UDP-N-acetylmuramate. ATP + UDP-N-acetylmuramate + L-Alanine <=> ADP + Orthophosphate + UDP-N-acetylmuramoyl-L-alanine (R03193, EC 6.3.2.8). Catalysed by UDP-N-acetylmuramate--alanine ligase: murC (YPD4_0486).
* O-Acetyl-L-homoserine <=> L-Cystathionine. O-Acetyl-L-homoserine + L-Cysteine <=> L-Cystathionine + Acetate (R03217, EC 2.5.1.48). Catalysed by cystathionine gamma-synthase: YPD4_0099.
* 3-Hydroxyphenylacetate <=> 3,4-Dihydroxyphenylacetate. 3-Hydroxyphenylacetate + Oxygen + NADH + H+ <=> 3,4-Dihydroxyphenylacetate + NAD+ + H2O (R03299, EC 1.14.14.9). Catalysed by 4-hydroxyphenylacetate 3-monooxygenase: hpaB; flavin reductase (NADH): hpaC.
* 2-Carboxy-2,5-dihydro-5-oxofuran-2-acetate <=> 2-Oxo-2,3-dihydrofuran-5-acetate. 2-Carboxy-2,5-dihydro-5-oxofuran-2-acetate <=> 2-Oxo-2,3-dihydrofuran-5-acetate + CO2 (R03470, EC 4.1.1.44). Catalysed by 4-carboxymuconolactone decarboxylase: YPD4_1763, YPD4_3123.
* 2',3'-Cyclic AMP <=> 3'-AMP. 2',3'-Cyclic AMP + H2O <=> 3'-AMP (R03537, EC 3.1.4.16). Catalysed by 2',3'-cyclic-nucleotide 2'-phosphodiesterase / 3'-nucleotidase: YPD4_3225.
* 3'-AMP <=> Adenosine. 3'-AMP + H2O <=> Adenosine + Orthophosphate (R01562, EC 3.1.3.6). Catalysed by 2',3'-cyclic-nucleotide 2'-phosphodiesterase / 3'-nucleotidase: YPD4_3225; 5'/3'-nucleotidase: YPD4_2943.
* 2',3'-Cyclic UMP <=> 3'-UMP. 2',3'-Cyclic UMP + H2O <=> 3'-UMP (R03538, EC 3.1.4.16). Catalysed by 2',3'-cyclic-nucleotide 2'-phosphodiesterase / 3'-nucleotidase: YPD4_3225.
* 3'-UMP <=> Uridine. 3'-UMP + H2O <=> Uridine + Orthophosphate (R01877, EC 3.1.3.6). Catalysed by 2',3'-cyclic-nucleotide 2'-phosphodiesterase / 3'-nucleotidase: YPD4_3225; 5'/3'-nucleotidase: YPD4_2943.
* Carbamate <=> Carbamoyl phosphate. ATP + Carbamate <=> ADP + Carbamoyl phosphate (R01395, EC 6.3.5.5). Catalysed by carbamoyl-phosphate synthase large subunit: carB; carbamoyl-phosphate synthase small subunit: carA.
* D-Allose 6-phosphate <=> D-Allulose 6-phosphate (R09030, EC 5.3.1.6). Catalysed by ribose 5-phosphate isomerase B: rpiB.
* L-Selenocysteine <=> L-Alanine + Hydrogen selenide. L-Selenocysteine + Reduced acceptor <=> Hydrogen selenide + L-Alanine + Acceptor (R03599, EC 4.4.1.16). Catalysed by cysteine desulfurase / selenocysteine lyase: YPD4_1451.
* Hydrogen selenide <=> Selenophosphoric acid. ATP + Hydrogen selenide + H2O <=> AMP + Selenophosphoric acid + Orthophosphate (R03595, EC 2.7.9.3). Catalysed by selenide, water dikinase: YPD4_1903.
* Selenophosphoric acid <=> L-Selenocysteinyl-tRNA(Sec). L-Seryl-tRNA(Sec) + Selenophosphoric acid <=> L-Selenocysteinyl-tRNA(Sec) + Orthophosphate (R08219, EC 2.9.1.1). Catalysed by L-seryl-tRNA(Ser) seleniumtransferase: selA (YPD4_3567).
* Linoleate <=> Phosphatidylcholine. Phosphatidylcholine + H2O <=> 1-Acyl-sn-glycero-3-phosphocholine + Linoleate (R07064, EC 3.1.1.4). Catalysed by phospholipase A1/A2: pldA.
* Glutaminyl-tRNA <=> L-Glutamine. ATP + L-Glutamine + tRNA(Gln) <=> AMP + Diphosphate + Glutaminyl-tRNA (R03652, EC 6.1.1.18). Catalysed by glutaminyl-tRNA synthetase: glnS (YPD4_2390).
* 2-Dehydro-3-deoxy-L-fuconate <=> L-Fuconate. L-Fuconate <=> 2-Dehydro-3-deoxy-L-fuconate + H2O (R03688, EC 4.2.1.68). Catalysed by L-fuconate dehydratase: YPD4_1396.
* Phylloquinone <=> Phylloquinol. Phylloquinone + NADH + H+ <=> Phylloquinol + NAD+ (R03816, EC 1.6.5.2). Catalysed by NAD(P)H dehydrogenase (quinone): YPD4_1646; NAD(P)H dehydrogenase (quinone): YPD4_2089.
* 2',3'-Cyclic CMP <=> 3'-CMP. 2',3'-Cyclic CMP + H2O <=> 3'-CMP (R03929, EC 3.1.4.16). Catalysed by 2',3'-cyclic-nucleotide 2'-phosphodiesterase / 3'-nucleotidase: YPD4_3225.
* 3'-CMP <=> Cytidine. 3'-CMP + H2O <=> Cytidine + Orthophosphate (R02370, EC 3.1.3.6). Catalysed by 2',3'-cyclic-nucleotide 2'-phosphodiesterase / 3'-nucleotidase: YPD4_3225; 5'/3'-nucleotidase: YPD4_2943.
* 3-Hydroxyisovaleryl-CoA <=> 3-Methylcrotonyl-CoA. 3-Hydroxyisovaleryl-CoA <=> 3-Methylcrotonyl-CoA + H2O (R04137, EC 4.2.1.17). Catalysed by 3-hydroxyacyl-CoA dehydrogenase / enoyl-CoA hydratase / 3-hydroxybutyryl-CoA epimerase: faoA; 3-hydroxyacyl-CoA dehydrogenase / enoyl-CoA hydratase / 3-hydroxybutyryl-CoA epimerase / enoyl-CoA isomerase: fadB.
* Globoside <=> alpha-D-Galactosyl-(1->4)-beta-D-galactosyl-(1->4)-beta-D-glucosyl-(1<->1)-ceramide. alpha-D-Galactosyl-(1->4)-beta-D-galactosyl-(1->4)-beta-D-glucosyl-(1<->1)-ceramide + N-Acetyl-D-galactosamine <=> Globoside + H2O (R04184, EC 3.2.1.52). Catalysed by hexosaminidase: YPD4_2387.
* alpha-D-Galactosyl-(1->4)-beta-D-galactosyl-(1->4)-beta-D-glucosyl-(1<->1)-ceramide <=> Lactosylceramide. alpha-D-Galactosyl-(1->4)-beta-D-galactosyl-(1->4)-beta-D-glucosyl-(1<->1)-ceramide + H2O <=> D-Galactose + Lactosylceramide (R03618, EC 3.2.1.22). Catalysed by alpha-galactosidase: YPD4_1409.
* (2S,3S)-3-Hydroxy-2-methylbutanoyl-CoA <=> 2-Methylacetoacetyl-CoA. (2S,3S)-3-Hydroxy-2-methylbutanoyl-CoA + NAD+ <=> 2-Methylacetoacetyl-CoA + NADH + H+ (R04203, EC 1.1.1.35). Catalysed by 3-hydroxyacyl-CoA dehydrogenase / enoyl-CoA hydratase / 3-hydroxybutyryl-CoA epimerase: faoA; 3-hydroxyacyl-CoA dehydrogenase / enoyl-CoA hydratase / 3-hydroxybutyryl-CoA epimerase / enoyl-CoA isomerase: fadB.
* (2S,3S)-3-Hydroxy-2-methylbutanoyl-CoA <=> 2-Methylbut-2-enoyl-CoA. (2S,3S)-3-Hydroxy-2-methylbutanoyl-CoA <=> 2-Methylbut-2-enoyl-CoA + H2O (R04204, EC 4.2.1.17). Catalysed by 3-hydroxyacyl-CoA dehydrogenase / enoyl-CoA hydratase / 3-hydroxybutyryl-CoA epimerase: faoA; 3-hydroxyacyl-CoA dehydrogenase / enoyl-CoA hydratase / 3-hydroxybutyryl-CoA epimerase / enoyl-CoA isomerase: fadB.
* 4-Carboxy-4-hydroxy-2-oxoadipate <=> (1E)-4-Oxobut-1-ene-1,2,4-tricarboxylate. 4-Carboxy-4-hydroxy-2-oxoadipate <=> (1E)-4-Oxobut-1-ene-1,2,4-tricarboxylate + H2O (R04478, EC 4.2.1.83). Catalysed by 4-oxalomesaconate hydratase: YPD4_0077.
* N-Acetyl-D-galactosaminyl-(N-acetylneuraminyl)-D-galactosyl-D-glucosylceramide <=> GM3. N-Acetyl-D-galactosaminyl-(N-acetylneuraminyl)-D-galactosyl-D-glucosylceramide + H2O <=> GM3 + N-Acetyl-D-galactosamine (R04586, EC 3.2.1.52). Catalysed by hexosaminidase: YPD4_2387.
* 5-Hydroxykynurenamine <=> 5-Hydroxykynurenine. 5-Hydroxykynurenamine + CO2 <=> 5-Hydroxykynurenine (R04909, EC 4.1.1.28). Catalysed by aromatic-L-amino-acid/L-tryptophan decarboxylase: YPD4_1061.
* L-Selenocysteine <=> L-Selenocystathionine. O-Phosphorylhomoserine + L-Selenocysteine <=> L-Selenocystathionine + Orthophosphate (R04944, EC 2.5.1.48). Catalysed by cystathionine gamma-synthase: YPD4_0099.
* L-Selenocystathionine <=> Selenohomocysteine. L-Selenocystathionine + H2O <=> Selenohomocysteine + Ammonia + Pyruvate (R04941, EC 4.4.1.13). Catalysed by cysteine-S-conjugate beta-lyase: metC; cysteine-S-conjugate beta-lyase: YPD4_2633.
* Selenohomocysteine <=> L-Selenomethionine. Selenohomocysteine + 5-Methyltetrahydropteroyltri-L-glutamate <=> L-Selenomethionine + Tetrahydropteroyltri-L-glutamate (R09365, EC 2.1.1.13, 2.1.1.14). Catalysed by 5-methyltetrahydrofolate--homocysteine methyltransferase: metH; 5-methyltetrahydropteroyltriglutamate--homocysteine methyltransferase: metE.
* L-Selenomethionine <=> Selenomethionyl-tRNA(Met). ATP + L-Selenomethionine + tRNA(Met) <=> AMP + Diphosphate + Selenomethionyl-tRNA(Met) (R04773, EC 6.1.1.10). Catalysed by methionyl-tRNA synthetase: YPD4_1353.
* L-Selenocysteine <=> L-Selenocystathionine. O-Succinyl-L-homoserine + L-Selenocysteine <=> L-Selenocystathionine + Succinate (R04946, EC 2.5.1.48). Catalysed by cystathionine gamma-synthase: YPD4_0099.
* GA2 <=> Lactosylceramide. GA2 + H2O <=> Lactosylceramide + N-Acetyl-D-galactosamine (R03492, EC 3.2.1.52). Catalysed by hexosaminidase: YPD4_2387.
* 2',3'-Cyclic GMP <=> Guanosine 3'-phosphate. 2',3'-Cyclic GMP + H2O <=> Guanosine 3'-phosphate (R05135, EC 3.1.4.16). Catalysed by 2',3'-cyclic-nucleotide 2'-phosphodiesterase / 3'-nucleotidase: YPD4_3225.
* Guanosine 3'-phosphate <=> Guanosine. Guanosine 3'-phosphate + H2O <=> Guanosine + Orthophosphate (R02148, EC 3.1.3.6). Catalysed by 2',3'-cyclic-nucleotide 2'-phosphodiesterase / 3'-nucleotidase: YPD4_3225; 5'/3'-nucleotidase: YPD4_2943.
* trans-3-Chloroallyl aldehyde <=> trans-3-Chloro-2-propene-1-ol. trans-3-Chloro-2-propene-1-ol + NAD+ <=> trans-3-Chloroallyl aldehyde + NADH + H+ (R05233, EC 1.1.1.1). Catalysed by S-(hydroxymethyl)glutathione dehydrogenase / alcohol dehydrogenase: adhC; acetaldehyde dehydrogenase / alcohol dehydrogenase: YPD4_1917.
* cis-3-Chloroallyl aldehyde <=> cis-3-Chloro-2-propene-1-ol. cis-3-Chloro-2-propene-1-ol + NAD+ <=> cis-3-Chloroallyl aldehyde + NADH + H+ (R05234, EC 1.1.1.1). Catalysed by S-(hydroxymethyl)glutathione dehydrogenase / alcohol dehydrogenase: adhC; acetaldehyde dehydrogenase / alcohol dehydrogenase: YPD4_1917.
* cis-2-Chloro-4-carboxymethylenebut-2-en-1,4-olide <=> 2-Chloromaleylacetate. cis-2-Chloro-4-carboxymethylenebut-2-en-1,4-olide + H2O <=> 2-Chloromaleylacetate (R05511, EC 3.1.1.45). Catalysed by carboxymethylenebutenolidase: YPD4_3335.
* D-Arabitol <=> D-Xylulose. D-Arabitol + NAD+ <=> D-Xylulose + NADH + H+ (R05604, EC 1.1.1.11). Catalysed by D-arabinitol 4-dehydrogenase: dalD.
* Reduced riboflavin <=> Riboflavin. Reduced riboflavin + NADP+ <=> Riboflavin + NADPH + H+ (R05707, EC 1.5.1.41). Catalysed by NAD(P)H-flavin reductase: fadI.
* L-Allothreonine <=> Glycine. L-Allothreonine <=> Glycine + Acetaldehyde (R06171, EC 4.1.2.48). Catalysed by threonine aldolase: ltaA.
* (R,R)-Tartaric acid <=> 2-Hydroxy-3-oxosuccinate. (R,R)-Tartaric acid + NAD+ <=> 2-Hydroxy-3-oxosuccinate + NADH + H+ (R06180, EC 1.1.1.93). Catalysed by tartrate dehydrogenase/decarboxylase / D-malate dehydrogenase: YPD4_2181.
* 1-(1-Alkenyl)-sn-glycero-3-phosphoethanolamine <=> O-1-Alk-1-enyl-2-acyl-sn-glycero-3-phosphoethanolamine. O-1-Alk-1-enyl-2-acyl-sn-glycero-3-phosphoethanolamine + H2O <=> 1-(1-Alkenyl)-sn-glycero-3-phosphoethanolamine + Carboxylate (R07379, EC 3.1.1.4). Catalysed by phospholipase A1/A2: pldA.
* (R)-Lipoate <=> Lipoyl-AMP. ATP + (R)-Lipoate <=> Diphosphate + Lipoyl-AMP (R07770, EC 6.3.1.20). Catalysed by lipoate---protein ligase: lplA.
* 4-Fluoromuconolactone <=> 2-Maleylacetate. 4-Fluoromuconolactone + H2O <=> 2-Maleylacetate + Hydrofluoric acid (R08121, EC 3.1.1.45). Catalysed by carboxymethylenebutenolidase: YPD4_3335.
* N-Acetyl-D-galactosamine <=> N-Acetyl-D-galactosamine 6-phosphate. N-Acetyl-D-galactosamine + Protein N(pi)-phospho-L-histidine <=> N-Acetyl-D-galactosamine 6-phosphate + Protein histidine (R08366, EC 2.7.1.-). Catalysed by N-acetylgalactosamine PTS system EIIA component: YPD4_0833; N-acetylgalactosamine PTS system EIIB component: YPD4_0836; N-acetylgalactosamine PTS system EIIC component: YPD4_0835; N-acetylgalactosamine PTS system EIID component: YPD4_0834.
* N-Acetyl-D-galactosamine 6-phosphate <=> D-Galactosamine 6-phosphate. N-Acetyl-D-galactosamine 6-phosphate + H2O <=> D-Galactosamine 6-phosphate + Acetate (R05168, EC 3.5.1.-). Catalysed by N-acetylgalactosamine-6-phosphate deacetylase: YPD4_0832.
* D-Galactosamine <=> D-Galactosamine 6-phosphate. D-Galactosamine + Protein N(pi)-phospho-L-histidine <=> D-Galactosamine 6-phosphate + Protein histidine (R08367, EC 2.7.1.-). Catalysed by N-acetylgalactosamine PTS system EIIA component: YPD4_0833.
* FADH2 <=> FAD. FADH2 + NAD+ <=> FAD + NADH + H+ (R09748, EC 1.5.1.36). Catalysed by flavin reductase (NADH): hpaC.
* Reduced riboflavin <=> Riboflavin. Reduced riboflavin + NAD+ <=> Riboflavin + NADH + H+ (R09750, EC 1.5.1.36, 1.5.1.41). Catalysed by flavin reductase (NADH): hpaC; NAD(P)H-flavin reductase: fadI.
* 1D-chiro-Inositol <=> 1-Keto-D-chiro-inositol. 1D-chiro-Inositol + NAD+ <=> 1-Keto-D-chiro-inositol + NADH + H+ (R09951, EC 1.1.1.369). Catalysed by myo-inositol 2-dehydrogenase / D-chiro-inositol 1-dehydrogenase: YPD4_2437.
* Linamarin <=> Acetone cyanohydrin. Linamarin + H2O <=> Acetone cyanohydrin + beta-D-Glucose (R10040, EC 3.2.1.21). Catalysed by beta-glucosidase: YPD4_0538, bglB.
* Biotin sulfoxide <=> Biotin. Biotin sulfoxide + NADPH + H+ <=> Biotin + NADP+ + H2O (R10127, EC 1.-.-.-). Catalysed by biotin/methionine sulfoxide reductase: bisC (YPD4_0869).
* 2-Dehydro-3-deoxy-L-fuconate <=> 2,4-Diketo-3-deoxy-L-fuconate. 2-Dehydro-3-deoxy-L-fuconate + NAD+ <=> 2,4-Diketo-3-deoxy-L-fuconate + NADH + H+ (R10690, EC 1.1.1.434). Catalysed by 2-dehydro-3-deoxy-L-fuconate 4-dehydrogenase: YPD4_1394.
* (S)-2-Aminobutanoate <=> 2-Oxobutanoate. (S)-2-Aminobutanoate + 2-Oxoglutarate <=> 2-Oxobutanoate + L-Glutamate (R10991, EC 2.6.1.42). Catalysed by branched-chain amino acid aminotransferase: ilvE.
* (S)-2-Aminobutanoate <=> gamma-L-Glutamyl-L-2-aminobutyrate. ATP + L-Glutamate + (S)-2-Aminobutanoate <=> ADP + Orthophosphate + gamma-L-Glutamyl-L-2-aminobutyrate (R10993, EC 6.3.2.2). Catalysed by glutamate---cysteine ligase: gshA.
* gamma-L-Glutamyl-L-2-aminobutyrate <=> Ophthalmate. ATP + gamma-L-Glutamyl-L-2-aminobutyrate + Glycine <=> ADP + Orthophosphate + Ophthalmate (R10994, EC 6.3.2.3). Catalysed by glutathione synthase: gshB.
* (R)-Lipoate <=> Enzyme N6-(lipoyl)lysine. ATP + (R)-Lipoate + [Lipoyl-carrier protein]-L-lysine <=> Protein N6-(lipoyl)lysine + AMP + Diphosphate (R11143, EC 6.3.1.20). Catalysed by lipoate---protein ligase: lplA.
* Acyl-[acyl-carrier protein] <=> Acyl phosphate. Acyl-[acyl-carrier protein] + Orthophosphate <=> Acyl phosphate + Acyl-carrier protein (R12240, EC 2.3.1.274). Catalysed by phosphate acyltransferase: YPD4_2133.
* (R)-Lipoate <=> Lipoylprotein. ATP + (R)-Lipoate + Glycine cleavage system H <=> Lipoylprotein + AMP + Diphosphate (R12433, EC 6.3.1.20). Catalysed by lipoate---protein ligase: lplA.
* Dihydrolipoate <=> Dihydrolipoyl-AMP. ATP + Dihydrolipoate <=> Dihydrolipoyl-AMP + Diphosphate (R12434). Catalysed by lipoate---protein ligase: lplA.
* Daidzin <=> Daidzein. Daidzin + H2O <=> Daidzein + beta-D-Glucose (R13051, EC 3.2.1.21). Catalysed by beta-glucosidase: YPD4_0538, bglB.
* Acyl-[acyl-carrier protein] + Malonyl-[acyl-carrier protein] <=> 3-Oxoacyl-[acyl-carrier protein] + CO2 + Acyl-carrier protein (R02768, EC 2.3.1.179, 2.3.1.41). Catalysed by 3-oxoacyl-[acyl-carrier-protein] synthase I: YPD4_1292, fabB; 3-oxoacyl-[acyl-carrier-protein] synthase II: fabF, YPD4_2129.

Other genes on the map:
* atpB (YPD4_3633): ATP synthase F0, A subunit [K02108]
* atpF (YPD4_3632): ATP synthase subunit B [K02109]
* atpA (YPD4_3630): ATP synthase subunit A [K02111; EC 7.1.2.2, 7.2.2.1]
* YPD4_3628: ATP synthase beta subunit protein [K02112; EC 7.1.2.2, 7.2.2.1]
* atpH (YPD4_3631): ATP synthase subunit D [K02113]
* atpC (YPD4_3627): ATP synthase subunit epsilon [K02114]
* atpG (YPD4_3629): ATP synthase subunit C [K02115]
* YPD4_2776: cytochrome O ubiquinol oxidase subunit III [K02299]
* cyoD (YPD4_2777): cytochrome O ubiquinol oxidase subunit CyoD [K02300]
* nagB (YPD4_2394): glucosamine-6-phosphate deaminase [K02564; EC 3.5.99.6]
* rfaC (YPD4_0052): lipopolysaccharide heptosyltransferase-1 [K02841; EC 2.4.99.23]
* rfaF (YPD4_0053): ADP-heptose--LPS heptosyltransferase II [K02843; EC 2.4.99.24]
* YPD4_0360: putative lipopolysaccharide heptosyltransferase III [K02849; EC 2.4.99.25]
* ftsI (YPD4_0479): penicillin-binding protein 3 [K03587; EC 3.4.16.4]
* mtgA (YPD4_3204): monofunctional biosynthetic peptidoglycan transglycosylase [K03814; EC 2.4.99.28]
* YPD4_2113: NADH dehydrogenase [K03885; EC 1.6.5.9]
* mrcB (YPD4_2977): penicillin-binding protein 1b [K05365; EC 2.4.99.28, 3.4.16.4]
* mrcA (YPD4_0125): penicillin-binding protein [K05366; EC 2.4.99.28, 3.4.16.4]
* YPD4_2506: hypothetical protein [K05367; EC 2.4.99.28]
* pbpA (YPD4_2416): penicillin-binding protein 2 [K05515; EC 3.4.16.4]
* YPD4_1170: D-alanyl-D-alanine carboxypeptidase [K07258; EC 3.4.16.4]
* dacA (YPD4_2420): putative penicillin-binding protein 5 [K07258; EC 3.4.16.4]
* dacB (YPD4_3245): penicillin-binding protein 4 precursor [K07259; EC 3.4.16.4, 3.4.21.-]
* YPD4_2443: hypothetical protein [K12551; EC 2.4.99.28]
* YPD4_3059: hypothetical protein [K24843]

Modules complete in this genome:
* Valine/isoleucine biosynthesis, pyruvate => valine / 2-oxobutanoate => isoleucine (M00019)
* Serine biosynthesis, glycerate-3P => serine (M00020)
* Cysteine biosynthesis, serine => cysteine (M00021)
* Shikimate pathway, phosphoenolpyruvate + erythrose-4P => chorismate (M00022)
* Tryptophan biosynthesis, chorismate => tryptophan (M00023)
* Phenylalanine biosynthesis, chorismate => phenylpyruvate => phenylalanine (M00024)
* Tyrosine biosynthesis, chorismate => HPP => tyrosine (M00025)
* Riboflavin biosynthesis, plants and bacteria, GTP => riboflavin/FMN/FAD (M00125)
* Tetrahydrofolate biosynthesis, GTP => THF (M00126)
* Fumarate reductase, prokaryotes (M00150)
* Histidine biosynthesis, PRPP => histidine (M00026)
* Ornithine biosynthesis, glutamate => ornithine (M00028)
* De novo purine biosynthesis, PRPP + glutamine => IMP (M00048)
* Adenine ribonucleotide biosynthesis, IMP => ADP,ATP (M00049)
* Guanine ribonucleotide biosynthesis, IMP => GDP,GTP (M00050)
* De novo pyrimidine biosynthesis, glutamine (+ PRPP) => UMP (M00051)
* Pyrimidine ribonucleotide biosynthesis, UMP => UDP/UTP,CDP/CTP (M00052)
* Deoxyribonucleotide biosynthesis, ADP/GDP/CDP/UDP => dATP/dGTP/dCTP/dUTP (M00053)
* beta-Oxidation, acyl-CoA synthesis (M00086)
* Glucuronate degradation, glucuronate => pyruvate + glyceraldehyde-3P (M00061)
* CMP-KDO biosynthesis, ribulose-5P => CMP-KDO (M00063)
* ADP-LDmanHep biosynthesis, sedoheptulose-7P => ADP-LDmanHep (M00064)
* Histidine degradation, histidine => N-formiminoglutamate => glutamate (M00045)
* NADH:quinone oxidoreductase, prokaryotes (M00144)
* Citrate cycle, first carbon oxidation, oxaloacetate => 2-oxoglutarate (M00010)
* Citrate cycle, second carbon oxidation, 2-oxoglutarate => oxaloacetate (M00011)
* Glyoxylate cycle (M00012)
* Glycolysis, core module involving three-carbon compounds (M00002)
* Gluconeogenesis, oxaloacetate => fructose-6P (M00003)
* Pentose phosphate pathway (Pentose phosphate cycle) (M00004)
* PRPP biosynthesis, ribose-5P => PRPP (M00005)
* Pentose phosphate pathway, oxidative phase, glucose-6P => ribulose-5P (M00006)
* Glycolysis (Embden-Meyerhof pathway), glucose => pyruvate (M00001)
* NAD biosynthesis, aspartate => quinolinate => NAD (M00115)
* Menaquinone biosynthesis, chorismate (+ polyprenyl-PP) => menaquinol (M00116)
* Ubiquinone biosynthesis, prokaryotes, chorismate (+ polyprenyl-PP) => ubiquinol (M00117)
* Glutathione biosynthesis, glutamate => glutathione (M00118)
* Pantothenate biosynthesis, valine/L-aspartate => pantothenate (M00119)
* Pentose phosphate pathway, non-oxidative phase, fructose-6P => ribose-5P (M00007)
* Entner-Doudoroff pathway, glucose-6P => glyceraldehyde-3P + pyruvate (M00008)
* Citrate cycle (TCA cycle, Krebs cycle) (M00009)
* Proline biosynthesis, glutamate => proline (M00015)
* Lysine biosynthesis, succinyl-DAP pathway, aspartate => lysine (M00016)
* Methionine biosynthesis, aspartate => homoserine => methionine (M00017)
* Threonine biosynthesis, aspartate => homoserine => threonine (M00018)
* Coenzyme A biosynthesis, pantothenate => CoA (M00120)
* Biotin biosynthesis, pimeloyl-ACP/CoA => biotin (M00123)
* Pyridoxal phosphate biosynthesis, erythrose-4P => pyridoxal-P (M00124)
* Assimilatory sulfate reduction, sulfate => H2S (M00176)
* Homoprotocatechuate degradation, homoprotocatechuate => 2-oxohept-3-enedioate (M00533)
* UDP-Glc biosynthesis, Glc => UDP-Glc (M00549)
* Betaine biosynthesis, choline => betaine (M00555)
* Glycine cleavage system (M00621)
* Galactose degradation, Leloir pathway, galactose => alpha-D-glucose-1P (M00632)
* Und-P-alpha-L-Ara4N biosynthesis, UDP-Glc => UDP-L-Ara4FN => Und-P-alpha-L-Ara4N (M00761)
* Cytochrome o ubiquinol oxidase (M00417)
* UDP-Gal biosynthesis, Gal => UDP-Gal (M00554)
* Dissimilatory nitrate reduction, nitrate => ammonia (M00530)
* Isoleucine biosynthesis, threonine => 2-oxobutanoate => isoleucine (M00570)
* Galacturonate degradation, bacteria, galacturonate => pyruvate + glyceraldehyde-3P (M00631)
* Phosphate acetyltransferase-acetate kinase pathway, acetyl-CoA => acetate (M00579)
* Leucine biosynthesis, 2-oxoisovalerate => 2-oxoisocaproate (M00432)
* Fatty acid biosynthesis, initiation (M00082)
* Fatty acid biosynthesis, elongation (M00083)
* CAM (Crassulacean acid metabolism), dark (M00168)
* Pyruvate oxidation, pyruvate => acetyl-CoA (M00307)
* beta-Oxidation (M00087)
* Phosphatidylethanolamine (PE) biosynthesis, PA => PS => PE (M00093)
* Arginine biosynthesis, ornithine => arginine (M00844)
* Siroheme biosynthesis, glutamyl-tRNA => siroheme (M00846)
* Glycogen degradation, glycogen => glucose-6P (M00855)
* Glycogen biosynthesis, glucose-1P => glycogen/starch (M00854)
* Arginine succinyltransferase pathway, arginine => glutamate (M00879)
* Lipoic acid biosynthesis, plants and bacteria, octanoyl-ACP => dihydrolipoyl-E2/H (M00881)
* Molybdenum cofactor biosynthesis, GTP => molybdenum cofactor (M00880)
* Pyrimidine deoxyribonucleotide biosynthesis, UDP => dTTP (M00938)
* Proline degradation, proline => glutamate (M00970)
* UDP-GlcNAc biosynthesis, prokaryotes, Fru-6P => UDP-GlcNAc (M00909)
* Aerobactin biosynthesis, lysine => aerobactin (M00918)
* Ubiquinone biosynthesis, O2-independent, prokaryotes, chorismate (+ polyprenyl-PP) => ubiquinol (M00989)
* UDP-MurNAc biosynthesis, Fru-6P => UDP-MurNAc (M00995)
* GDP-L-Fuc biosynthesis, GDP-Man => GDP-L-Fuc (M01016)
* PreQ1 biosynthesis, GTP => 7-Aminomethyl-7-deazaguanine (M00988)
* UDP-ManNAcA biosynthesis, UDP-GlcNAc => UDP-ManNAcA (M01014)
* dTDP-D-Fuc4NAc biosynthesis, Glc-1P => dTDP-D-Fuc4NAc (M01025)
* GDP-Man biosynthesis, Fru-6P => GDP-Man (M01000)
